Cardiolipin Biosynthesis CL(i-12:0/i-15:0/a-13:0/i-20:0) (SMP0052064, PW052972)

Organism: Homo sapiens
Category: Disease

Summary
Cardiolipin (CL) is an important component of the inner mitochondrial membrane where it constitutes about 20% of the total lipid composition. It is essential for the optimal function of numerous enzymes that are involved in mitochondrial energy metabolism. (Wikipedia) Cardiolipin biosynthesis occurs mainly in the mitochondria, but there also exists an alternative synthesis route for CDP-diacylglycerol that takes place in the endoplasmic reticulum. This second route may supplement this pathway. All membrane-localized enzymes are coloured dark green in the image. First, dihydroxyacetone phosphate (or glycerone phosphate) from glycolysis is used by the cytosolic enzyme glycerol-3-phosphate dehydrogenase [NAD(+)] to synthesize sn-glycerol 3-phosphate. Second, the mitochondrial outer membrane enzyme glycerol-3-phosphate acyltransferase esterifies an acyl-group to the sn-1 position of sn-glycerol 3-phosphate to form 1-acyl-sn-glycerol 3-phosphate (lysophosphatidic acid or LPA). Third, the enzyme 1-acyl-sn-glycerol-3-phosphate acyltransferase converts LPA into phosphatidic acid (PA or 1,2-diacyl-sn-glycerol 3-phosphate) by esterifying an acyl-group to the sn-2 position of the glycerol backbone. PA is then transferred to the inner mitochondrial membrane to continue cardiolipin synthesis. Fourth, magnesium-dependent phosphatidate cytidylyltransferase catalyzes the conversion of PA into CDP-diacylglycerol. Fifth, CDP-diacylglycerol--glycerol-3-phosphate 3-phosphatidyltransferase synthesizes phosphatidylglycerophosphate (PGP). Sixth, phosphatidylglycerophosphatase and protein-tyrosine phosphatase dephosphorylates PGP to form phosphatidylglycerol (PG). Last, cardiolipin synthase catalyzes the synthesis of cardiolipin by transferring a phosphatidyl group from a second CDP-diacylglycerol to PG. It requires a divalent metal cation cofactor. Newly synthesized cardiolipins undergo remodeling, a process carried out by the enzyme tafazzin. A mutated tafazzin gene disrupts this post-synthetic remodeling and causes Barth syndrome (BTHS), an X-linked human disease (PMID: 16973164). BTHS patients seem to lack acyl specificity and consequently, many potential cardiolipin species can exist (PMID: 16226238).

Steps
1. NADH + Dihydroxyacetone phosphate + Hydrogen Ion => NAD + Glycerol 3-phosphate; catalyst: Glycerol-3-phosphate dehydrogenase [NAD(+)], cytoplasmic (GPD1)
2. Isododecanoyl-CoA + Glycerol 3-phosphate => Coenzyme A + LPA(i-12:0/0:0); catalyst: Glycerol-3-phosphate acyltransferase 1, mitochondrial (GPAM)
3. LPA(i-12:0/0:0) + Isopentadecanoyl-CoA => Coenzyme A + PA(i-12:0/i-15:0); catalyst: 1-acyl-sn-glycerol-3-phosphate acyltransferase epsilon (AGPAT5)
4. Cytidine triphosphate + PA(i-12:0/i-15:0) => Pyrophosphate + CDP-DG(i-12:0/i-15:0); catalyst: Phosphatidate cytidylyltransferase 2 (CDS2); EC 2.7.7.41
5. Glycerol 3-phosphate + CDP-DG(i-12:0/i-15:0) => PGP(i-12:0/i-15:0) + Cytidine monophosphate; catalyst: CDP-diacylglycerol--glycerol-3-phosphate 3-phosphatidyltransferase, mitochondrial (PGS1); EC 2.7.8.5
6. PGP(i-12:0/i-15:0) + Water => PG(i-12:0/i-15:0) + Phosphate; catalyst: Phosphatidylglycerophosphatase and protein-tyrosine phosphatase 1 (PTPMT1)
7. CDP-DG(a-13:0/i-20:0) + PG(i-12:0/i-15:0) => Cytidine monophosphate + CL(i-12:0/i-15:0/a-13:0/i-20:0); catalyst: Cardiolipin synthase (CRLS1)

Linked pathways
Glycolysis via Dihydroxyacetone phosphate

Proteins
Phosphatidate cytidylyltransferase 2 (CDS2, O95674); Cardiolipin synthase (CRLS1, Q9UJA2); CDP-diacylglycerol--glycerol-3-phosphate 3-phosphatidyltransferase, mitochondrial (PGS1, Q32NB8); Glycerol-3-phosphate acyltransferase 1, mitochondrial (GPAM, Q9HCL2); Glycerol-3-phosphate dehydrogenase [NAD(+)], cytoplasmic (GPD1, P21695); Phosphatidylglycerophosphatase and protein-tyrosine phosphatase 1 (PTPMT1, Q8WUK0); 1-acyl-sn-glycerol-3-phosphate acyltransferase epsilon (AGPAT5, Q9NUQ2)

Metabolites
CDP-DG(a-13:0/i-20:0); CDP-DG(i-12:0/i-15:0); CL(i-12:0/i-15:0/a-13:0/i-20:0); Coenzyme A; Cytidine monophosphate; Cytidine triphosphate; Dihydroxyacetone phosphate; Glycerol 3-phosphate; Hydrogen Ion; Isododecanoyl-CoA; Isopentadecanoyl-CoA; LPA(i-12:0/0:0); NAD; NADH; PA(i-12:0/i-15:0); PG(i-12:0/i-15:0); PGP(i-12:0/i-15:0); Phosphate; Pyrophosphate; Water

References
PMID 16678169, PMID 21173190, PMID 22409430, PMID 18238778, PMID 16460752, PMID 24549054, PMID 7772607, PMID 14702039, PMID 17974005